# 2-Oxocarboxylic acid metabolism - Paenibacillus vortex
KEGG pathway pvo01210
Organism: Paenibacillus vortex (Prokaryotes > Bacteria > Bacilli > Paenibacillus)
Derived from the reference map by orthology, which does not show that the pathway is active here.
Class: Pathway map

2-Oxocarboxylic acids, also called 2-oxo acids and alpha-keto acids, are the most elementary set of metabolites that includes pyruvate (2-oxopropanoate), 2-oxobutanoate, oxaloacetate (2-oxosuccinate) and 2-oxoglutarate. This diagram illustrates the architecture of chain extension and modification reaction modules for 2-oxocarboxylic acids. The chain extension module RM001 is a tricarboxylic pathway where acetyl-CoA derived carbon is used to extend the chain length by one. The chain modification modules RM002 (including RM032) and RM033, together with a reductive amination step (RC00006 or RC00036), generate basic and branched-chain amino acids, respectively. The modification module RM030 is used in the biosynthesis of glucosinolates, a class of plant secondary metabolites, for conversion to oxime followed by addition of thio-glucose moiety. Furthermore, the chain extension from 2-oxoadipate to 2-oxosuberate is followed by coenzyme B biosynthesis in methonogenic archaea.

## Valine/isoleucine biosynthesis, pyruvate => valine / 2-oxobutanoate => isoleucine (module M00019, complete in this genome)
Step 1: Pyruvate => (S)-2-Acetolactate. (S)-2-Acetolactate + CO2 <=> 2 Pyruvate (R00226, EC 2.2.1.6). Catalysed by acetolactate synthase I/II/III large subunit: PVOR_27625; acetolactate synthase I/III small subunit: PVOR_27620.
Step 2: (S)-2-Acetolactate <=> 3-Hydroxy-3-methyl-2-oxobutanoic acid (R05071, EC 1.1.1.86). Catalysed by ketol-acid reductoisomerase: PVOR_27615.
Step 3: 3-Hydroxy-3-methyl-2-oxobutanoic acid => (R)-2,3-Dihydroxy-3-methylbutanoate. (R)-2,3-Dihydroxy-3-methylbutanoate + NADP+ <=> 3-Hydroxy-3-methyl-2-oxobutanoic acid + NADPH + H+ (R04440, EC 1.1.1.86). Catalysed by ketol-acid reductoisomerase: PVOR_27615.
  Alternative to steps 2-3: (S)-2-Acetolactate => (R)-2,3-Dihydroxy-3-methylbutanoate. (R)-2,3-Dihydroxy-3-methylbutanoate + NADP+ <=> (S)-2-Acetolactate + NADPH + H+ (R04439, EC 1.1.1.86). Catalysed by ketol-acid reductoisomerase: PVOR_27615.
Step 4: (R)-2,3-Dihydroxy-3-methylbutanoate => 3-Methyl-2-oxobutanoic acid. (R)-2,3-Dihydroxy-3-methylbutanoate <=> 3-Methyl-2-oxobutanoic acid + H2O (R04441, EC 4.2.1.9). Catalysed by dihydroxy-acid dehydratase: PVOR_10199.
Step 5: 3-Methyl-2-oxobutanoic acid <=> L-Valine. L-Valine + 2-Oxoglutarate <=> 3-Methyl-2-oxobutanoic acid + L-Glutamate (R01214, EC 2.6.1.42). Catalysed by branched-chain amino acid aminotransferase: PVOR_00770, PVOR_09904.
Step 6: New starting compound: 2-Oxobutanoate => (S)-2-Aceto-2-hydroxybutanoate. Pyruvate + 2-Oxobutanoate <=> (S)-2-Aceto-2-hydroxybutanoate + CO2 (R08648, EC 2.2.1.6). Catalysed by acetolactate synthase I/II/III large subunit: PVOR_27625; acetolactate synthase I/III small subunit: PVOR_27620.
Step 7: (S)-2-Aceto-2-hydroxybutanoate <=> (R)-3-Hydroxy-3-methyl-2-oxopentanoate (R05069, EC 1.1.1.86). Catalysed by ketol-acid reductoisomerase: PVOR_27615.
Step 8: (R)-3-Hydroxy-3-methyl-2-oxopentanoate => (R)-2,3-Dihydroxy-3-methylpentanoate. (R)-2,3-Dihydroxy-3-methylpentanoate + NADP+ <=> (R)-3-Hydroxy-3-methyl-2-oxopentanoate + NADPH + H+ (R05068, EC 1.1.1.86). Catalysed by ketol-acid reductoisomerase: PVOR_27615.
Step 9: (R)-2,3-Dihydroxy-3-methylpentanoate => (S)-3-Methyl-2-oxopentanoic acid. (R)-2,3-Dihydroxy-3-methylpentanoate <=> (S)-3-Methyl-2-oxopentanoic acid + H2O (R05070, EC 4.2.1.9). Catalysed by dihydroxy-acid dehydratase: PVOR_10199.
Step 10: (S)-3-Methyl-2-oxopentanoic acid <=> L-Isoleucine. L-Isoleucine + 2-Oxoglutarate <=> (S)-3-Methyl-2-oxopentanoic acid + L-Glutamate (R02199, EC 2.6.1.42). Catalysed by branched-chain amino acid aminotransferase: PVOR_00770, PVOR_09904.

## Citrate cycle, first carbon oxidation, oxaloacetate => 2-oxoglutarate (module M00010, complete in this genome)
Step 1: Oxaloacetate + Acetyl-CoA => Citrate. Citrate + CoA <=> Acetyl-CoA + H2O + Oxaloacetate (R00351, EC 2.3.3.5). Catalysed by 2-methylcitrate synthase: PVOR_26468.
Step 2: Citrate => Isocitrate. Citrate <=> cis-Aconitate + H2O (R01325, EC 4.2.1.3). Catalysed by aconitate hydratase A / 2-methylisocitrate dehydratase: PVOR_06645. Then: Isocitrate <=> cis-Aconitate + H2O (R01900, EC 4.2.1.3). Catalysed by aconitate hydratase A / 2-methylisocitrate dehydratase: PVOR_06645. Alternatively: Citrate <=> Isocitrate (R01324, EC 4.2.1.3). Catalysed by aconitate hydratase A / 2-methylisocitrate dehydratase: PVOR_06645.
Step 3: Isocitrate => 2-Oxoglutarate. Isocitrate + NADP+ <=> Oxalosuccinate + NADPH + H+ (R01899, EC 1.1.1.42). Catalysed by isocitrate dehydrogenase: PVOR_26463. Then: Oxalosuccinate <=> 2-Oxoglutarate + CO2 (R00268, EC 1.1.1.42). Catalysed by isocitrate dehydrogenase: PVOR_26463. Alternatively: Isocitrate + NADP+ <=> 2-Oxoglutarate + CO2 + NADPH + H+ (R00267, EC 1.1.1.42). Catalysed by isocitrate dehydrogenase: PVOR_26463.

## Ornithine biosynthesis, glutamate => ornithine (module M00028, complete in this genome)
Step 1: L-Glutamate => N-Acetyl-L-glutamate. Acetyl-CoA + L-Glutamate <=> CoA + N-Acetyl-L-glutamate (R00259, EC 2.3.1.1). Catalysed by amino-acid N-acetyltransferase: PVOR_10874; glutamate N-acetyltransferase / amino-acid N-acetyltransferase: PVOR_31699.
Step 2: N-Acetyl-L-glutamate => N-Acetyl-L-glutamate 5-phosphate. ATP + N-Acetyl-L-glutamate <=> ADP + N-Acetyl-L-glutamate 5-phosphate (R02649, EC 2.7.2.8). Catalysed by acetylglutamate kinase: PVOR_31694.
Step 3: N-Acetyl-L-glutamate 5-phosphate => N-Acetyl-L-glutamate 5-semialdehyde. N-Acetyl-L-glutamate 5-semialdehyde + Orthophosphate + NADP+ <=> N-Acetyl-L-glutamate 5-phosphate + NADPH + H+ (R03443, EC 1.2.1.38). Catalysed by N-acetyl-gamma-glutamyl-phosphate reductase: PVOR_31704.
Step 4: N-Acetyl-L-glutamate 5-semialdehyde => N-Acetylornithine. N-Acetylornithine + 2-Oxoglutarate <=> N-Acetyl-L-glutamate 5-semialdehyde + L-Glutamate (R02283, EC 2.6.1.11). Catalysed by acetylornithine/N-succinyldiaminopimelate aminotransferase: PVOR_31689.
Step 5: N-Acetylornithine => L-Ornithine. N-Acetylornithine + L-Glutamate <=> L-Ornithine + N-Acetyl-L-glutamate (R02282, EC 2.3.1.35). Catalysed by glutamate N-acetyltransferase / amino-acid N-acetyltransferase: PVOR_31699.

## Leucine biosynthesis, 2-oxoisovalerate => 2-oxoisocaproate (module M00432, complete in this genome)
Step 1: 3-Methyl-2-oxobutanoic acid + Acetyl-CoA => alpha-Isopropylmalate. alpha-Isopropylmalate + CoA <=> Acetyl-CoA + 3-Methyl-2-oxobutanoic acid + H2O (R01213, EC 2.3.3.13). Catalysed by 2-isopropylmalate synthase: PVOR_24674, PVOR_27610, PVOR_28729.
Step 2: alpha-Isopropylmalate => (2R,3S)-3-Isopropylmalate. alpha-Isopropylmalate <=> 2-Isopropylmaleate + H2O (R03968, EC 4.2.1.33). Catalysed by 3-isopropylmalate/(R)-2-methylmalate dehydratase large subunit: PVOR_13894; 3-isopropylmalate/(R)-2-methylmalate dehydratase small subunit: PVOR_13899. Then: (2R,3S)-3-Isopropylmalate <=> 2-Isopropylmaleate + H2O (R04001, EC 4.2.1.33). Catalysed by 3-isopropylmalate/(R)-2-methylmalate dehydratase large subunit: PVOR_13894; 3-isopropylmalate/(R)-2-methylmalate dehydratase small subunit: PVOR_13899.
Step 3: (2R,3S)-3-Isopropylmalate => 4-Methyl-2-oxopentanoate. (2R,3S)-3-Isopropylmalate + NAD+ <=> (2S)-2-Isopropyl-3-oxosuccinate + NADH + H+ (R04426, EC 1.1.1.85). Catalysed by 3-isopropylmalate dehydrogenase: PVOR_27595. Then: 4-Methyl-2-oxopentanoate + CO2 <=> (2S)-2-Isopropyl-3-oxosuccinate (R01652). Non-enzymatic.

## Ectoine biosynthesis, aspartate => ectoine (module M00033, complete in this genome)
Step 1: L-Aspartate => 4-Phospho-L-aspartate. ATP + L-Aspartate <=> ADP + 4-Phospho-L-aspartate (R00480, EC 2.7.2.4). Catalysed by aspartate kinase: PVOR_12940, PVOR_22419.
Step 2: 4-Phospho-L-aspartate => L-Aspartate 4-semialdehyde. L-Aspartate 4-semialdehyde + Orthophosphate + NADP+ <=> 4-Phospho-L-aspartate + NADPH + H+ (R02291, EC 1.2.1.11). Catalysed by aspartate-semialdehyde dehydrogenase: PVOR_16154.
Step 3: L-Aspartate 4-semialdehyde => L-2,4-Diaminobutanoate. L-Glutamate + L-Aspartate 4-semialdehyde <=> 2-Oxoglutarate + L-2,4-Diaminobutanoate (R06977, EC 2.6.1.76). Catalysed by diaminobutyrate-2-oxoglutarate transaminase: PVOR_30653.
Step 4: L-2,4-Diaminobutanoate => N(gamma)-Acetyldiaminobutyrate. L-2,4-Diaminobutanoate + Acetyl-CoA <=> N(gamma)-Acetyldiaminobutyrate + CoA (R06978, EC 2.3.1.178). Catalysed by L-2,4-diaminobutyric acid acetyltransferase: PVOR_30658.
Step 5: N(gamma)-Acetyldiaminobutyrate => Ectoine. N(gamma)-Acetyldiaminobutyrate <=> H2O + Ectoine (R06979, EC 4.2.1.108). Catalysed by L-ectoine synthase: ectC (PVOR_30648).

## Isoleucine biosynthesis, pyruvate => 2-oxobutanoate (module M00535, partly present)
Step 1: Pyruvate => (R)-2-Methylmalate. Reaction R07399. No gene is listed for this step.
Step 2: (R)-2-Methylmalate => 2-Methylmaleate. (R)-2-Methylmalate <=> 2-Methylmaleate + H2O (R03896, EC 4.2.1.35). Catalysed by 3-isopropylmalate/(R)-2-methylmalate dehydratase large subunit: PVOR_13894; 3-isopropylmalate/(R)-2-methylmalate dehydratase small subunit: PVOR_13899.
Step 3: 2-Methylmaleate => D-erythro-3-Methylmalate. 2-Methylmaleate + H2O <=> D-erythro-3-Methylmalate (R03898, EC 4.2.1.35). Catalysed by 3-isopropylmalate/(R)-2-methylmalate dehydratase large subunit: PVOR_13894; 3-isopropylmalate/(R)-2-methylmalate dehydratase small subunit: PVOR_13899.
Step 4: D-erythro-3-Methylmalate => 2-Oxobutanoate. 2-Oxobutanoate + CO2 + NADH + H+ <=> D-erythro-3-Methylmalate + NAD+ (R00994, EC 1.1.1.85). Catalysed by 3-isopropylmalate dehydrogenase: PVOR_27595.

## Further reactions
  2-Oxoglutarate => Succinyl-CoA. 2-Oxoglutarate + CoA + NAD+ <=> Succinyl-CoA + CO2 + NADH + H+ (R08549, EC 1.2.1.105). Catalysed by 2-oxoglutarate dehydrogenase E1 component: PVOR_21874; dihydrolipoyl dehydrogenase: PVOR_13139, PVOR_14609; 2-oxoglutarate dehydrogenase E2 component (dihydrolipoamide succinyltransferase): PVOR_21869.
  2-Oxoadipate => Glutaryl-CoA. 2-Oxoadipate + CoA + NAD+ <=> Glutaryl-CoA + CO2 + NADH + H+ (R01933, EC 1.2.1.-). Catalysed by dihydrolipoyl dehydrogenase: PVOR_13139, PVOR_14609; 2-oxoglutarate dehydrogenase E2 component (dihydrolipoamide succinyltransferase): PVOR_21869.
  2-Oxoadipate <=> L-2-Aminoadipate. L-2-Aminoadipate + 2-Oxoglutarate <=> 2-Oxoadipate + L-Glutamate (R01939, EC 2.6.1.39). Catalysed by 2-aminoadipate transaminase: PVOR_27185.
  Pyruvate => Acetyl-CoA. Pyruvate + CoA + NAD+ <=> Acetyl-CoA + CO2 + NADH + H+ (R00209, EC 1.2.1.104). Catalysed by pyruvate dehydrogenase E1 component subunit alpha: PVOR_14594; pyruvate dehydrogenase E1 component subunit beta: PVOR_14599; dihydrolipoyl dehydrogenase: PVOR_13139, PVOR_14609; pyruvate dehydrogenase E2 component (dihydrolipoyllysine-residue acetyltransferase): PVOR_14604.
  3-Methyl-2-oxobutanoic acid => 2-Methylpropanoyl-CoA. 3-Methyl-2-oxobutanoic acid + CoA + NAD+ <=> 2-Methylpropanoyl-CoA + CO2 + NADH + H+ (R01210, EC 1.2.1.25). Catalysed by 2-oxoisovalerate dehydrogenase E1 component subunit alpha: PVOR_13144; 2-oxoisovalerate dehydrogenase E1 component subunit beta: PVOR_13149; dihydrolipoyl dehydrogenase: PVOR_13139, PVOR_14609; 2-oxoisovalerate dehydrogenase E2 component (dihydrolipoyl transacylase): PVOR_13154.
  2-Oxobutanoate <=> (S)-2-Aminobutanoate. (S)-2-Aminobutanoate + 2-Oxoglutarate <=> 2-Oxobutanoate + L-Glutamate (R10991, EC 2.6.1.42). Catalysed by branched-chain amino acid aminotransferase: PVOR_00770, PVOR_09904.
  2-Oxobutanoate <=> (S)-2-Aminobutanoate. L-Alanine + 2-Oxobutanoate <=> Pyruvate + (S)-2-Aminobutanoate (R10992, EC 2.6.1.44). Catalysed by alanine-glyoxylate transaminase / (R)-3-amino-2-methylpropionate-pyruvate transaminase: PVOR_05433.
  (S)-3-Methyl-2-oxopentanoic acid => (S)-2-Methylbutanoyl-CoA. (S)-3-Methyl-2-oxopentanoic acid + CoA + NAD+ <=> (S)-2-Methylbutanoyl-CoA + CO2 + NADH + H+ (R03171, EC 1.2.1.25). Catalysed by 2-oxoisovalerate dehydrogenase E1 component subunit alpha: PVOR_13144; 2-oxoisovalerate dehydrogenase E1 component subunit beta: PVOR_13149; dihydrolipoyl dehydrogenase: PVOR_13139, PVOR_14609; 2-oxoisovalerate dehydrogenase E2 component (dihydrolipoyl transacylase): PVOR_13154.
  alpha-Isopropylmalate => (2R,3S)-3-Isopropylmalate. (2R,3S)-3-Isopropylmalate <=> alpha-Isopropylmalate (R10170, EC 4.2.1.33). Catalysed by 3-isopropylmalate/(R)-2-methylmalate dehydratase large subunit: PVOR_13894; 3-isopropylmalate/(R)-2-methylmalate dehydratase small subunit: PVOR_13899.
  (2R,3S)-3-Isopropylmalate => 4-Methyl-2-oxopentanoate. (2R,3S)-3-Isopropylmalate + NAD+ <=> 4-Methyl-2-oxopentanoate + CO2 + NADH + H+ (R10052, EC 1.1.1.85). Catalysed by 3-isopropylmalate dehydrogenase: PVOR_27595.
  4-Methyl-2-oxopentanoate <=> L-Leucine. L-Leucine + 2-Oxoglutarate <=> 4-Methyl-2-oxopentanoate + L-Glutamate (R01090, EC 2.6.1.42). Catalysed by branched-chain amino acid aminotransferase: PVOR_00770, PVOR_09904.
  4-Methyl-2-oxopentanoate => 3-Methylbutanoyl-CoA. 4-Methyl-2-oxopentanoate + CoA + NAD+ <=> 3-Methylbutanoyl-CoA + CO2 + NADH + H+ (R01651, EC 1.2.1.25). Catalysed by 2-oxoisovalerate dehydrogenase E1 component subunit alpha: PVOR_13144; 2-oxoisovalerate dehydrogenase E1 component subunit beta: PVOR_13149; dihydrolipoyl dehydrogenase: PVOR_13139, PVOR_14609; 2-oxoisovalerate dehydrogenase E2 component (dihydrolipoyl transacylase): PVOR_13154.
  L-Alanine <=> Pyruvate. L-Alanine + Glyoxylate <=> Pyruvate + Glycine (R00369, EC 2.6.1.44, 2.6.1.-). Catalysed by alanine-glyoxylate transaminase / (R)-3-amino-2-methylpropionate-pyruvate transaminase: PVOR_05433; 2-aminoadipate transaminase: PVOR_27185.
  2-(2'-Methylthio)ethylmalic acid <=> 3-(2'-Methylthio)ethylmalic acid (R08620, EC 4.2.1.170). Catalysed by 3-isopropylmalate/(R)-2-methylmalate dehydratase large subunit: PVOR_13894.
  Links 2-Oxo-5-methylthiopentanoic acid and Homomethionine. 2-Oxo-5-methylthiopentanoic acid + L-Amino acid <=> Homomethionine + 2-Oxo acid (R08622, EC 2.6.1.-). Catalysed by branched-chain amino acid aminotransferase: PVOR_00770, PVOR_09904.
  2-(3'-Methylthio)propylmalic acid <=> 3-(3'-Methylthio)propylmalic acid (R08624, EC 4.2.1.170). Catalysed by 3-isopropylmalate/(R)-2-methylmalate dehydratase large subunit: PVOR_13894.
  Links 2-Oxo-6-methylthiohexanoic acid and Dihomomethionine. 2-Oxo-6-methylthiohexanoic acid + L-Amino acid <=> Dihomomethionine + 2-Oxo acid (R08626, EC 2.6.1.-). Catalysed by branched-chain amino acid aminotransferase: PVOR_00770, PVOR_09904.
  2-(4'-Methylthio)butylmalic acid <=> 3-(4'-Methylthio)butylmalic acid (R08628, EC 4.2.1.170). Catalysed by 3-isopropylmalate/(R)-2-methylmalate dehydratase large subunit: PVOR_13894.
  2-(5'-Methylthio)pentylmalic acid <=> 3-(5'-Methylthio)pentylmalic acid (R08634, EC 4.2.1.170). Catalysed by 3-isopropylmalate/(R)-2-methylmalate dehydratase large subunit: PVOR_13894.
  2-(6'-Methylthio)hexylmalic acid <=> 3-(6'-Methylthio)hexylmalic acid (R08641, EC 4.2.1.170). Catalysed by 3-isopropylmalate/(R)-2-methylmalate dehydratase large subunit: PVOR_13894.
  2-(7'-Methylthio)heptylmalic acid <=> 3-(7'-Methylthio)heptylmalic acid (R08645, EC 4.2.1.170). Catalysed by 3-isopropylmalate/(R)-2-methylmalate dehydratase large subunit: PVOR_13894.

## Modules complete in this genome
  Valine/isoleucine biosynthesis, pyruvate => valine / 2-oxobutanoate => isoleucine (M00019)
  Ornithine biosynthesis, glutamate => ornithine (M00028)
  Ectoine biosynthesis, aspartate => ectoine (M00033)
  Citrate cycle, first carbon oxidation, oxaloacetate => 2-oxoglutarate (M00010)
  Citrate cycle, second carbon oxidation, 2-oxoglutarate => oxaloacetate (M00011)
  Leucine biosynthesis, 2-oxoisovalerate => 2-oxoisocaproate (M00432)
  Pyruvate oxidation, pyruvate => acetyl-CoA (M00307)
